AGORA 1.03 Bacillus thermoamylovorans: Heme synthesis
Organism: Bacillus thermoamylovorans
10 reactions and 10 genes.

1. glutamate-1-semialdehyde aminotransferase (G1SAT), EC 5.4.3.8
   L-Glutamate 1-semialdehyde <-> 5-Amino-4-oxopentanoate  (cytosol)
   Genes: g.239847.CDS.2585

2. Porphobilinogen Synthase (PPBNGS), EC 4.2.1.24
   2 5-Amino-4-oxopentanoate -> 2 H2O + H+ + Porphobilinogen  (cytosol)
   Genes: g.239847.CDS.2737

3. Hydroxymethylbilane Synthase (HMBS), EC 2.5.1.61, 4.3.1.8
   H2O + 4 Porphobilinogen -> Hydroxymethylbilane + 4 Ammonium  (cytosol)
   Genes: g.239847.CDS.2013

4. Uroporphyrinogen-Iii Synthase (UPP3S), EC 4.2.1.75
   Hydroxymethylbilane -> H2O + Uroporphyrinogen III  (cytosol)
   Genes: g.239847.CDS.2700

5. Uroporphyrinogen Decarboxylase (Uroporphyrinogen Iii) (UPPDC1), EC 4.1.1.37
   4 H+ + Uroporphyrinogen III -> 4 CO2 + Coproporphyrinogen III  (cytosol)
   Genes: g.239847.CDS.1790

6. Coproporphyrinogen Oxidase (O2 Required) (CPPPGO), EC 1.3.3.3
   Coproporphyrinogen III + 2 H+ + O2 -> 2 CO2 + 2 H2O + Protoporphyrinogen IX  (cytosol)
   Genes: g.239847.CDS.2975

7. protoporphyrin hydrolase (PPPH)
   3 O2 + 2 Protoporphyrinogen IX -> 6 H2O + 2 Protoporphyrin  (cytosol)
   Genes: g.239847.CDS.642

8. Ferrochelatase, Cytosol (FCLTc)
   Fe2+ + Protoporphyrin -> 2 H+ + Protoheme  (cytosol)
   Genes: g.239847.CDS.1541

9. Heme O synthase (HEMEOS), EC 2.5.1.-
   Farnesyl diphosphate + H2O + Protoheme -> Heme O + Diphosphate  (cytosol)
   Genes: g.239847.CDS.1211 or g.239847.CDS.1485

10. uroporphyrinogen decarboxylase (uroporphyrinogen I) (UPPDC2b)
   UroporphyrinogenI + 4 H+ -> 4 CO2 + Coproporphyrinogen I  (cytosol)
   Genes: g.239847.CDS.1790